Pyruvate metabolism in Klebsiella pneumoniae VAKPC309
Subsystem of AGORA2 Klebsiella pneumoniae VAKPC309, a genome-scale metabolic model of Klebsiella pneumoniae VAKPC309, version 2.01. It holds 38 reactions and 90 genes.
Reactions are grouped by the subsystem they have in other AGORA2 strains.

1. S-(2-Hydroxyacyl)glutathione hydrolase (2HAGH)
   Water + S-(2-Hydroxyacyl)glutathione <=> 2-Hydroxy carboxylate + Reduced glutathione  (cytoplasm)
   Genes: WP_002916589.1

2. Lactoylglutathione Lyase (LGTHL), EC 4.4.1.5
   Reduced glutathione + methylglyoxal => (R)-S-lactoylglutathionate(1-)  (cytoplasm)
   Genes: HK50_RS19415 or WP_002907764.1

3. Hydroxyacylglutathione Hydrolase (GLYOX), EC 3.1.2.6
   Water + (R)-S-lactoylglutathionate(1-) => Reduced glutathione + proton + D-lactate  (cytoplasm)
   Genes: HK50_RS05175 or WP_004152035.1 or WP_002916589.1

4. D-Lactate dehydrogenase irreversible (D_LACD), EC 1.1.2.4, 1.1.2.5
   2 Ferricytochrome c + D-lactate => 2 Ferrocytochrome C + 2 proton + Pyruvate  (cytoplasm)
   Genes: WP_002912827.1 or HK50_RS05800 or HK50_RS00480

5. 2-aceto-2-hydroxybutanoate synthase (ACHBS), EC 2.2.1.6
   2-Oxobutanoate + proton + Pyruvate => (S)-2-Aceto-2-hydroxybutanoate + Carbon dioxide  (cytoplasm)
   Genes: WP_004151180.1 or WP_002915043.1

6. acetylenedicarboxylate carboxy-lyase (pyruvate-forming) (ACTLDCCL)
   Acetylenedicarboxylate + Water + proton <=> Carbon dioxide + Pyruvate  (cytoplasm)
   Genes: WP_002915869.1

7. 4-hydroxy-2-oxohexanoate pyruvate-lyase (propanal-forming) (HOHPL)
   Propanal + Pyruvate <=> 4-Hydroxy-2-oxohexanoate  (cytoplasm)
   Genes: WP_004151836.1 or HK50_RS12460

8. D-Lactate Dehydrogenase (LDH_D), EC 1.1.1.28
   D-lactate + Nicotinamide adenine dinucleotide <=> proton + Nicotinamide adenine dinucleotide - reduced + Pyruvate  (cytoplasm)
   Genes: WP_002912827.1 or HK50_RS05800 or HK50_RS00480 or HK50_RS05800 or HK50_RS00480 or WP_002912827.1

9. pyruvate formate lyase (PFL), EC 2.3.1.54
   Coenzyme A + Pyruvate => Acetyl-CoA + Formate  (cytoplasm)
   Genes: HK50_RS07450 or HK50_RS13935 or HK50_RS04120 or HK50_RS12790 or HK50_RS04125 or HK50_RS07445

10. acetaldehyde dehydrogenase (acetylating) (ACALD), EC 1.2.1.10
   Acetaldehyde + Coenzyme A + Nicotinamide adenine dinucleotide <=> Acetyl-CoA + proton + Nicotinamide adenine dinucleotide - reduced  (cytoplasm)
   Genes: HK50_RS12240 or HK50_RS10995 or WP_002908597.1

11. Acetyl-CoA:carbon-dioxide ligase (ADP-forming) (ACCOACL), EC 6.4.1.2
   Acetyl-CoA + Carboxybiotin-carboxyl-carrier protein => Holocarboxylase (biotin covalent bound to Lys residue of apoC) + Malonyl-CoA  (cytoplasm)
   Genes: HK50_RS02190 and HK50_RS17975

12. Pyruvate-flavodoxin oxidoreductase (EC 1.2.7.-) (POR4), EC 1.2.7.1
   Acetyl-CoA + Carbon dioxide + Reduced ferredoxin <=> Coenzyme A + Oxidized ferredoxin + proton + Pyruvate  (cytoplasm)
   Genes: HK50_RS05785

13. pyruvate oxidase (POX), EC 1.2.2.2
   Water + Pyruvate + Ubiquinone-8 => Acetate + Carbon dioxide + Ubiquinol-8  (cytoplasm)
   Genes: HK50_RS21140

14. acetate kinase (ACKr), EC 2.7.2.1
   Acetate + ATP <=> Acetyl phosphate + ADP  (cytoplasm)
   Genes: HK50_RS02295 or WP_002913195.1 or HK50_RS12785 or WP_002915859.1 or HK50_RS12785

15. acylphosphatase (2) (ACYP_2), EC 3.6.1.7
   Acetyl phosphate + Water => Acetate + proton + hydrogenphosphate  (cytoplasm)
   Genes: HK50_RS04470

16. phosphotransacetylase (PTAr), EC 2.3.1.8
   Acetyl-CoA + hydrogenphosphate <=> Acetyl phosphate + Coenzyme A  (cytoplasm)
   Genes: HK50_RS02290 or WP_002913722.1 or WP_002913196.1

17. pyruvate decarboxylase (PYRDC), EC 4.1.1.1
   proton + Pyruvate => Acetaldehyde + Carbon dioxide  (cytoplasm)
   Genes: HK50_RS02015 or HK50_RS02015

18. pyruvate oxidase (PYROX), EC 1.2.3.3
   proton + O2 + hydrogenphosphate + Pyruvate => Acetyl phosphate + Carbon dioxide + Hydrogen peroxide  (cytoplasm)
   Genes: WP_002896406.1

19. Formate-hydrogen lyase (FHL), EC 1.2.1.2, 1.12.1.2
   Formate + proton => Carbon dioxide + Hydrogen  (cytoplasm)

20. D-lactate dehydrogenase (LDH_D2), EC 1.1.2.4
   D-lactate + Ubiquinone-8 => Pyruvate + Ubiquinol-8  (cytoplasm)
   Genes: HK50_RS05800 or HK50_RS00480 or WP_002912827.1

21. L-Citramalyl-CoA hydro-lyase (3SCITMCOAHL)
   (3S)-citramalyl-CoA(5-) <=> Water + itaconyl-CoA(5-)  (cytoplasm)
   Genes: HK50_RS20570

22. aldehyde dehydrogenase (aminoacetaldehyde, nad[c]) (AACGLYDH), EC 1.2.1.3
   Aminoacetaldehyde + Water + Nicotinamide adenine dinucleotide <=> Glycine + 2 proton + Nicotinamide adenine dinucleotide - reduced  (cytoplasm)
   Genes: HK50_RS09060 or WP_002901243.1 or WP_002915818.1 or HK50_RS17430 or WP_004151779.1 or WP_004151810.1 or WP_004151035.1 or HK50_RS14820 or WP_004150814.1 or WP_004152003.1 or WP_004151568.1

23. acetoin dehydrogenase (ACTD), EC 1.1.1.5
   (R)-Acetoin + Nicotinamide adenine dinucleotide => Diacetyl + proton + Nicotinamide adenine dinucleotide - reduced  (cytoplasm)
   Genes: HK50_RS19085

24. (R)-Acetoin racemase (ACTNR)
   (R)-Acetoin <=> (S)-Acetoin  (cytoplasm)
   Genes: HK50_RS11040 or HK50_RS14405 or WP_002920259.1 or HK50_RS22125

25. 2-Oxogluterate synthase (AKGS), EC 1.2.4.2, 1.8.1.4, 2.3.1.61
   Carbon dioxide + Nicotinamide adenine dinucleotide - reduced + Succinyl-CoA => 2-Oxoglutarate + Coenzyme A + Nicotinamide adenine dinucleotide  (cytoplasm)
   Genes: HK50_RS26460 or HK50_RS26465 or WP_004151782.1

26. alcohol dehydrogenase (glycerol) (ALCD19), EC 1.1.1.1
   D-Glyceraldehyde + proton + Nicotinamide adenine dinucleotide - reduced <=> Glycerol + Nicotinamide adenine dinucleotide  (cytoplasm)
   Genes: WP_002901714.1 or WP_002886990.1 or HK50_RS06825 or WP_004151585.1 or HK50_RS0127050 or WP_002901258.1 or HK50_RS00935 or HK50_RS20045 or WP_004151427.1 or HK50_RS07255 or WP_004151164.1 or HK50_RS04875 or WP_002904422.1 or HK50_RS10995

27. alcohol dehydrogenase Propanal (ALCDPPAL)
   proton + Nicotinamide adenine dinucleotide - reduced + Propanal <=> Nicotinamide adenine dinucleotide + 1-Propanol  (cytoplasm)
   Genes: WP_004150927.1 or HK50_RS07975

28. Dihydroxyacetone phosphotransferase (DHAPT), EC 2.7.1.121
   glycerone + Phosphoenolpyruvate => Dihydroxyacetone phosphate + Pyruvate  (cytoplasm)
   Genes: HK50_RS08015 or HK50_RS08015 or HK50_RS08015 or HK50_RS08010 or HK50_RS08015 or HK50_RS08005

29. Methylglyoxal Synthase (MGSA), EC 4.2.3.3
   Dihydroxyacetone phosphate => methylglyoxal + hydrogenphosphate  (cytoplasm)
   Genes: WP_002898432.1 or HK50_RS04440

30. 2-Hydroxyethylenedicarboxylate hydro-lyase (HEDCHL)
   enol-Oxaloacetate <=> Acetylenedicarboxylate + Water  (cytoplasm)
   Genes: WP_002915869.1

31. Lactaldehyde Dehydrogenase (LCADi), EC 1.2.1.22
   Water + (S)-lactaldehyde + Nicotinamide adenine dinucleotide => 2 proton + L-lactate + Nicotinamide adenine dinucleotide - reduced  (cytoplasm)
   Genes: HK50_RS26050 or HK50_RS06015

32. S lactate acetaldehyde lyase formate forming (LACL)
   L-lactate => Acetaldehyde + Formate  (cytoplasm)
   Genes: HK50_RS14395 or HK50_RS19785

33. L-Lactate dehydrogenase, irreversible (L_LACD)
   2 Ferricytochrome c + L-lactate => 2 Ferrocytochrome C + 2 proton + Pyruvate  (cytoplasm)
   Genes: HK50_RS06805 or WP_002904491.1 or HK50_RS12610 or HK50_RS01325

34. L-Lactate dehydrogenase (ubiquinone) (L_LACD2), EC 1.1.2.3
   L-lactate + Ubiquinone-8 => Pyruvate + Ubiquinol-8  (cytoplasm)
   Genes: WP_002904491.1 or HK50_RS06805 or HK50_RS12610 or HK50_RS01325

35. L-Lactate dehydrogenase (menaquinone) (L_LACD3), EC 1.1.2.3
   L-lactate + Menaquinone 8 => Menaquinol 8 + Pyruvate  (cytoplasm)
   Genes: HK50_RS01325 or HK50_RS12610 or WP_002904491.1 or HK50_RS06805

36. Lactaldehyde reductase (glycolaldehyde) (LCAR2)
   glycolaldehyde + proton + Nicotinamide adenine dinucleotide - reduced <=> 1,2-Ethanediol + Nicotinamide adenine dinucleotide  (cytoplasm)
   Genes: HK50_RS25955 or WP_004151075.1 or WP_002882871.1

37. Malic Enzyme (NADP) (ME2), EC 1.1.1.40
   L-malate + Nicotinamide adenine dinucleotide phosphate => Carbon dioxide + Nicotinamide adenine dinucleotide phosphate - reduced + Pyruvate  (cytoplasm)
   Genes: HK50_RS12200

38. phosphoenolpyruvate carboxylase (PPC), EC 4.1.1.31
   Carbon dioxide + Water + Phosphoenolpyruvate => proton + Oxaloacetate + hydrogenphosphate  (cytoplasm)
   Genes: HK50_RS11335 or WP_004151857.1

Genes: WP_002916589.1, HK50_RS20570, HK50_RS09060, WP_002901243.1, WP_002915818.1, HK50_RS17430, WP_004151779.1, WP_004151810.1, WP_004151035.1, HK50_RS14820, WP_004150814.1, WP_004152003.1, WP_004151568.1, HK50_RS12240, HK50_RS10995, WP_002908597.1, HK50_RS02190, HK50_RS17975, WP_004151180.1, WP_002915043.1, HK50_RS02295, WP_002913195.1, HK50_RS12785, WP_002915859.1, HK50_RS19085, WP_002915869.1, HK50_RS11040, HK50_RS14405, WP_002920259.1, HK50_RS22125, HK50_RS04470, HK50_RS26460, HK50_RS26465, WP_004151782.1, WP_002901714.1, WP_002886990.1, HK50_RS06825, WP_004151585.1, HK50_RS0127050, WP_002901258.1, HK50_RS00935, HK50_RS20045, WP_004151427.1, HK50_RS07255, WP_004151164.1, HK50_RS04875, WP_002904422.1, WP_004150927.1, HK50_RS07975, HK50_RS08015, HK50_RS08010, HK50_RS08005, WP_002912827.1, HK50_RS05800, HK50_RS00480, HK50_RS05175, WP_004152035.1, WP_004151836.1, HK50_RS12460, HK50_RS14395, HK50_RS19785, HK50_RS26050, HK50_RS06015, HK50_RS25955, WP_004151075.1, WP_002882871.1, HK50_RS19415, WP_002907764.1, HK50_RS06805, WP_002904491.1, HK50_RS12610, HK50_RS01325, HK50_RS12200, WP_002898432.1, HK50_RS04440, HK50_RS07450, HK50_RS13935, HK50_RS04120, HK50_RS12790, HK50_RS04125, HK50_RS07445, HK50_RS05785, HK50_RS21140, HK50_RS11335, WP_004151857.1, HK50_RS02290, WP_002913722.1, WP_002913196.1, HK50_RS02015, WP_002896406.1